Path2Models BMID000000142495: Tropane, piperidine and pyridine alkaloid biosynthesis
Organism: Bartonella australis (strain Aust/NH1)
2 reactions and 1 gene.
The model assigns no subsystems; reactions are grouped by the KEGG pathway of their KEGG reaction, so a group may be only a fragment of its pathway. Arrows are two-way because the pipeline did not curate directions.

1. L-Phenylalanine:2-oxoglutarate aminotransferase, EC 2.6.1.1, 2.6.1.24, 2.6.1.42, 2.6.1.5, 2.6.1.57, 2.6.1.58, 2.6.1.60, 2.6.1.7, 2.6.1.9
   2-oxoglutarate + L-phenylalanine <=> keto-phenylpyruvate + L-glutamate  (intracellular)
   Genes: BAnh1_08680

2. L-phenylalanine:pyruvate aminotransferase, EC 2.6.1.58
   pyruvate + L-phenylalanine <=> keto-phenylpyruvate + L-alanine zwitterion  (intracellular)
   Genes: BAnh1_08680